One subsystem of sci_secondary_model (kaist-sbml/gem), a genome-scale metabolic model of Streptomyces coelicolor A3(2): 7 reactions and 5 genes.
The model file names no subsystems; reactions are grouped by the subsystem or pathway that their identifiers have in BiGG, VMH, KEGG or MetaCyc, so a group may be only a fragment of its pathway.

reaction | equation | compartment | EC | gene rule | PMID
tetrapeptide L,D-carboxypeptidase | L-alanine-D-glutamate-meso-2,6-diaminoheptanedioate-D-alanine + H2O -> L-alanine-D-glutamate-meso-2,6-diaminoheptanedioate + D-Alanine | cytoplasm | - | B446_RS29935 | -
L-alanyl-gamma-D-glutamyl-meso-diaminopimelate hydrolase | L-alanine-D-glutamate-meso-2,6-diaminoheptanedioate + H2O -> meso-2,6-Diaminoheptanedioate + L-alanine-D-glutamate | cytoplasm | - | B446_RS23520 or B446_RS10095 | -
N-acetylglucosamine kinase | N-Acetyl-D-glucosamine + ATP -> N-Acetyl-D-glucosamine 6-phosphate + ADP + H+ | cytoplasm | 2.7.1.59 | B446_RS17520 | -
N-Acetyl-D-glucosamine(anhydrous)N-Acetylmuramyl-tetrapeptide L,D-carboxypeptidase | N-Acetyl-D-glucosamine(anhydrous)N-Acetylmuramyl-tetrapeptide + H2O -> D-Alanine + N-Acetyl-D-glucosamine(anhydrous)N-Acetylmuramyl-tripeptide | cytoplasm | - | B446_RS29935 | -
anhydrous-N-Acetylmuramyl-tetrapeptide L,D-carboxypeptidase | 1,6-anhydrous-N-Acetylmuramyl-tetrapeptide + H2O -> D-Alanine + 1,6-anhydrous-N-Acetylmuramyl-tripeptide | cytoplasm | - | B446_RS29935 | -
1,6-anhydrous-N-Acetylmuramate kinase | 1,6-anhydrous-N-Acetylmuramate + ATP + H2O -> N-acetylmuramate 6-phosphate + ADP + H+ | cytoplasm | - | B446_RS30650 | -
UDP-N-acetylmuramoyl-L-alanyl-D-gamma-glutamyl-meso-2,6-diaminopimelate-D-alanine L,D-carboxypeptidase | H2O + UDP-N-acetylmuramoyl-L-alanyl-D-gamma-glutamyl-meso-2,6-diaminopimelate-D-alanine -> D-Alanine + UDP-N-acetylmuramoyl-L-alanyl-D-gamma-glutamyl-meso-2,6-diaminopimelate | cytoplasm | - | B446_RS29935 | -

Genes: B446_RS29935, B446_RS17520, B446_RS30650, B446_RS23520, B446_RS10095

Subsystem: Murein Recycling